One subsystem of Path2Models BMID000000140393, a genome-scale metabolic model of Francisella tularensis subsp. tularensis (strain SCHU S4 / Schu 4): 1 reaction and 1 gene.
The model assigns no subsystems; reactions are grouped by the KEGG pathway of their KEGG reaction, so a group may be only a fragment of its pathway. Arrows are two-way because the pipeline did not curate directions.

reaction | equation | compartment | EC | gene rule | PMID
R04257 | piceatannol <-> trans-resveratrol | intracellular | 1.14.-.- | FTT_1217c | -

Subsystem: Stilbenoid, diarylheptanoid and gingerol biosynthesis